chlorophyll degradation in an organism or community that the file does not name
Subsystem of Model Exported from COBRA Toolbox (emilpaulitz/PCM), a genome-scale metabolic model of an organism or community that the file does not name. It holds 5 reactions and 3 genes.

1. R11228, EC 1.14.15.17
   H2O, water + Epoxypheophorbide a <-> Red chlorophyll catabolite  (chloroplast)
   Genes: none (spontaneous)

2. primary fluorescent chlorophyll catabolite:ferredoxin oxidoreductase (R09032), EC 1.3.7.12
   2 Oxidized ferredoxin + Primary fluorescent chlorophyll catabolite <-> 2 H+, proton + 2 Reduced ferredoxin + Red chlorophyll catabolite  (chloroplast)
   Genes: At4g37000

3. pheophorbide-a,ferredoxin:oxygen oxidoreductase (biladiene-forming) (R08921), EC 1.14.15.17
   O2, oxygen + 2 H+, proton + 2 Reduced ferredoxin + Pheophorbide a -> 2 Oxidized ferredoxin + Red chlorophyll catabolite  (chloroplast)
   Genes: At3g44880
   Note: Imported from aragem model, gpr from Uniprot

4. chlorophyllide magnesium-lyase (pheophorbide-forming) (R09033), EC 4.99.1.10
   4 H+, proton + Chlorophyllide a <-> Magnesium_cation + Pheophorbide a  (chloroplast)
   Genes: At4g11910

5. Transport of primary fluorescent chlorophyll catabolite to rest of the cell (Tr_chlCat)
   Primary fluorescent chlorophyll catabolite [chloroplast] -> Primary fluorescent chlorophyll catabolite [cytosol]

Genes: At3g44880, At4g11910, At4g37000